blankName (saracardoso/Metabolic_Models): Ubiquinone synthesis
Organism: Homo sapiens
10 reactions and 3 genes.

1. 3- (4-Hydroxyphenyl-)Lactate Formation
   4-hydroxyphenylpyruvate + H+ + NADH => NAD+ + 4-hydroxyphenyllactate  (mitochondria)
   Evidence: PMID 11583838, 12232327 Closed in the default model.

2. 4-Hydroxycinnamate Formation
   4-hydroxyphenyllactate => H2O + 4-coumarate  (mitochondria)
   Evidence: PMID 11583838, 12232327 Closed in the default model.

3. P-Coumaroyl Coenzyme A Formation, EC 6.2.1.12
   ATP + CoA + 4-coumarate => AMP + PPi + 4-coumaroyl-CoA  (mitochondria)
   Evidence: PMID 11583838, 12232327 Closed in the default model.

4. 4-Hydroxybenzoyl Coenzyme A Formation
   CoA + H2O + NAD+ + 4-coumaroyl-CoA => acetyl-CoA + H+ + NADH + 4-hydroxybenzoyl-CoA  (mitochondria)
   Evidence: PMID 11583838, 12232327 Closed in the default model.

5. 4-Hydroxybenzoate Formation
   H2O + 4-hydroxybenzoyl-CoA => 4-hydroxybenzoate + CoA + H+  (mitochondria)
   Evidence: PMID 11583838, 12232327 Closed in the default model.

6. Hydroxylation of 3-Decaprenyl-4-Hydroxybenzoate (NADH)
   3-decaprenyl-4-hydroxybenzoate + H+ + NADH + O2 => 3,4-dihydroxy-5-all-trans-decaprenylbenzoate + H2O + NAD+  (mitochondria)
   Evidence: PMID 11051212 Closed in the default model.

7. Ubiquinone Biosynthesis Monooxgenase Coq6
   2-methoxy-6-(all-trans-decaprenyl)phenol + O2 => H2O + 2-Decaprenyl-6-Methoxy-1,4-Benzoquinone  (mitochondria)
   Genes: COQ6
   Evidence: PMID 11051212, 1965190, 7380842

8. Ubiquinone Biosynthesis Methyltransferase Coq5
   SAM + 2-Decaprenyl-6-Methoxy-1,4-Benzoquinone => H+ + SAH + 2-Decaprenyl-6-Methoxy-3-Methyl-1,4-Benzoquinone  (mitochondria)
   Evidence: PMID 10777520, 1965190, 7380842

9. Ubiquinone Biosynthesis Coq7, EC 3.1.1.1
   H+ + NADPH + O2 + 2-Decaprenyl-6-Methoxy-3-Methyl-1,4-Benzoquinone => H2O + NADP+ + 2-Decaprenyl-5-Hydroxy-6-Methoxy-3-Methyl-1,4-Benzoquinone  (mitochondria)
   Genes: COQ7
   Evidence: PMID 11051212, 1965190, 7380842

10. Methyltransferase Coq3
   SAM + 2-Decaprenyl-5-Hydroxy-6-Methoxy-3-Methyl-1,4-Benzoquinone => H+ + SAH + ubiquinone  (mitochondria)
   Genes: COQ3
   Evidence: PMID 10777520, 11051212, 1965190, 7380842